Microbial metabolism in diverse environments - Triticum dicoccoides (wild emmer wheat) (part 2 of 2)
KEGG pathway tdc01120
Organism: Triticum dicoccoides (wild emmer wheat) (Eukaryotes > Plants > Monocots > Grass family)
Genes are placed on KEGG's reference pathway by orthology. The organism may not use every step.

## Further reactions
* Isocitrate <=> Glyoxylate. Isocitrate <=> Succinate + Glyoxylate (R00479, EC 4.1.3.1). Catalysed by isocitrate/methylisocitrate lyase: 119359298, 119367662.
* Isocitrate <=> 2-Oxoglutarate. Isocitrate + NAD+ <=> 2-Oxoglutarate + CO2 + NADH + H+ (R00709, EC 1.1.1.41). Catalysed by isocitrate dehydrogenase (NAD+): 119316823, 119316982, 119322385, 119326437, 119352388, 119355488, 119364611, 119368852.
* 3-Phospho-D-glycerate <=> 3-Phosphonooxypyruvate. 3-Phospho-D-glycerate + NAD+ <=> 3-Phosphonooxypyruvate + NADH + H+ (R01513, EC 1.1.1.95). Catalysed by D-3-phosphoglycerate dehydrogenase / 2-oxoglutarate reductase: 119267601, 119275971, 119330637, 119339367, 119356812, 119366048.
* D-Glyceraldehyde 3-phosphate <=> 3-Phospho-D-glycerate. D-Glyceraldehyde 3-phosphate + NADP+ + H2O <=> 3-Phospho-D-glycerate + NADPH + H+ (R01058, EC 1.2.1.9). Catalysed by glyceraldehyde-3-phosphate dehydrogenase (NADP+): 119354005, 119363178.
* D-Fructose 6-phosphate <=> D-Fructose 1,6-bisphosphate. Diphosphate + D-Fructose 6-phosphate <=> Orthophosphate + D-Fructose 1,6-bisphosphate (R00764, EC 2.7.1.90). Catalysed by diphosphate-dependent phosphofructokinase: 119299553, 119307641, 119317641, 119322027, 119328323, 119330417, 119336310, 119339921.
* D-Ribose 5-phosphate <=> 5-Phospho-alpha-D-ribose 1-diphosphate. ATP + D-Ribose 5-phosphate <=> AMP + 5-Phospho-alpha-D-ribose 1-diphosphate (R01049, EC 2.7.6.1). Catalysed by ribose-phosphate pyrophosphokinase: 119292271, 119304340, 119314946, 119320222, 119330069, 119337527.
* L-Pipecolate <=> (S)-2,3,4,5-Tetrahydropyridine-2-carboxylate. L-Pipecolate + Oxygen <=> (S)-2,3,4,5-Tetrahydropyridine-2-carboxylate + Hydrogen peroxide (R02204, EC 1.5.3.7). Catalysed by sarcosine oxidase / L-pipecolate oxidase: 119284660, 119302129, 119302130, 119310925, 119310926, 119310929, 119348764.
* L-2-Aminoadipate 6-semialdehyde <=> L-2-Aminoadipate. L-2-Aminoadipate 6-semialdehyde + NAD+ + H2O <=> L-2-Aminoadipate + NADH + H+ (R03102, EC 1.2.1.31). Catalysed by aldehyde dehydrogenase family 7 member A1: 119301583, 119309456.
* L-2-Aminoadipate 6-semialdehyde <=> L-2-Aminoadipate. L-2-Aminoadipate 6-semialdehyde + NADP+ + H2O <=> L-2-Aminoadipate + NADPH + H+ (R03103, EC 1.2.1.31). Catalysed by aldehyde dehydrogenase family 7 member A1: 119301583, 119309456.
* L-Serine <=> O-Acetyl-L-serine. L-Serine + Acetyl-CoA <=> O-Acetyl-L-serine + CoA (R00586, EC 2.3.1.30). Catalysed by serine O-acetyltransferase: 119268982, 119276969, 119284794, 119288263, 119291369, 119291907, 119304015, 119349166.
* Hydrogen sulfide + O-Acetyl-L-serine <=> Acetate + L-Cysteine. O-Acetyl-L-serine + Hydrogen sulfide <=> L-Cysteine + Acetate (R00897, EC 2.5.1.47). Catalysed by cysteine synthase: 119267063, 119274878, 119284938, 119287716, 119287717, 119298844, 119307110, 119316687, 119325973, 119329954, 119329955, 119330164, 119359520, 119367846; L-3-cyanoalanine synthase/ cysteine synthase: 119302459, 119311137.
* L-Serine <=> 5,10-Methylenetetrahydromethanopterin. L-Serine + 5,6,7,8-Tetrahydromethanopterin <=> 5,10-Methylenetetrahydromethanopterin + Glycine + H2O (R09099, EC 2.1.2.1). Catalysed by glycine hydroxymethyltransferase: 119269769, 119275785, 119277775, 119286723, 119295016, 119339068, 119339676, 119356710, 119365935.
* 2-Phospho-D-glycerate <=> 3-Phospho-D-glycerate (R01518, EC 5.4.2.11, 5.4.2.12). Catalysed by 2,3-bisphosphoglycerate-dependent phosphoglycerate mutase: 119317826, 119324692, 119331030, 119338210; 2,3-bisphosphoglycerate-independent phosphoglycerate mutase: 119269393, 119277387, 119296262; 2,3-bisphosphoglycerate-dependent phosphoglycerate mutase: 119299402, 119300856, 119315196, 119322893.
* alpha-D-Glucose 6-phosphate <=> beta-D-Fructose 6-phosphate (R02740, EC 5.3.1.9). Catalysed by glucose-6-phosphate isomerase: 119301886, 119310267, 119317946, 119360541.
* Homogentisate <=> 4-Maleylacetoacetate. Homogentisate + Oxygen <=> 4-Maleylacetoacetate (R02519, EC 1.13.11.5). Catalysed by homogentisate 1,2-dioxygenase: 119288429, 119331057.
* 4-Maleylacetoacetate <=> 4-Fumarylacetoacetate (R03181, EC 5.2.1.2). Catalysed by maleylacetoacetate isomerase: 119299202, 119302477, 119302478, 119307423, 119307436, 119311156, 119311157, 119331711, 119338249.
* 3-Fumarylpyruvate <=> Fumarate + Pyruvate. 3-Fumarylpyruvate + H2O <=> Fumarate + Pyruvate (R01085, EC 3.7.1.5). Catalysed by acylpyruvate hydrolase: 119286642, 119287604, 119295108, 119312628.
* Formate <=> CO2. Formate + NAD+ <=> H+ + CO2 + NADH (R00519, EC 1.17.1.9). Catalysed by formate dehydrogenase: 119322132, 119327799, 119336192.
* S-(Hydroxymethyl)glutathione <=> S-Formylglutathione. S-(Hydroxymethyl)glutathione + NAD+ <=> S-Formylglutathione + NADH + H+ (R06983, EC 1.1.1.284). Catalysed by S-(hydroxymethyl)glutathione dehydrogenase / alcohol dehydrogenase: 119287691, 119287693, 119291719, 119291720, 119318496, 119324350, 119349959, 119359150, 119362938.
* S-Formylglutathione <=> Formate. S-Formylglutathione + H2O <=> Formate + Glutathione (R00527, EC 3.1.2.12). Catalysed by S-formylglutathione hydrolase: 119270390, 119278523.
* D-Gluconic acid <=> 6-Phospho-D-gluconate. ATP + D-Gluconic acid <=> ADP + 6-Phospho-D-gluconate (R01737, EC 2.7.1.12). Catalysed by gluconokinase: 119288130, 119327437, 119350669.
* L-Aspartate 4-semialdehyde <=> (2S,4S)-4-Hydroxy-2,3,4,5-tetrahydrodipicolinate. L-Aspartate 4-semialdehyde + Pyruvate <=> (2S,4S)-4-Hydroxy-2,3,4,5-tetrahydrodipicolinate + H2O (R10147, EC 4.3.3.7). Catalysed by 4-hydroxy-tetrahydrodipicolinate synthase: 119356012, 119356832, 119365142, 119366064.
* Xanthine <=> Urate. Xanthine + NAD+ + H2O <=> Urate + NADH + H+ (R02103, EC 1.17.1.4). Catalysed by xanthine dehydrogenase/oxidase: 119272045, 119337084.
* Urate <=> 5-Hydroxyisourate. Urate + Oxygen + H2O <=> 5-Hydroxyisourate + Hydrogen peroxide (R02106, EC 1.7.3.3). Catalysed by urate oxidase: 119269687, 119277699.
* Urea <=> HCO3- + Ammonia. Urea + 2 H2O <=> HCO3- + 2 Ammonia (R13420, EC 3.5.1.5). Catalysed by urease: 119303854, 119312556.
* Ammonia <=> L-Glutamine. ATP + L-Glutamate + Ammonia <=> ADP + Orthophosphate + L-Glutamine (R00253, EC 6.3.1.2). Catalysed by glutamine synthetase: 119284976, 119286889, 119291157, 119294823, 119317792, 119326067, 119356747, 119365980.
* (S)-Ureidoglycolate <=> Ammonia + CO2. (S)-Ureidoglycolate + H2O <=> Glyoxylate + 2 Ammonia + CO2 (R00469, EC 3.5.1.116). Catalysed by ureidoglycolate amidohydrolase: 119299328, 119307523.
* Allantoate <=> (S)-Ureidoglycine. Allantoate + H2O <=> (S)-Ureidoglycine + Ammonia + CO2 (R02423, EC 3.5.3.9). Catalysed by allantoate deiminase: 119329421, 119337128.
* (S)-Ureidoglycine <=> (S)-Ureidoglycolate. (S)-Ureidoglycine + H2O <=> (S)-Ureidoglycolate + Ammonia (R05554, EC 3.5.3.26). Catalysed by (S)-ureidoglycine aminohydrolase: 119354617, 119360871.
* 1,3,7-Trimethyluric acid <=> 3,6,8-Trimethylallantoin. 1,3,7-Trimethyluric acid + Oxygen + 2 H2O <=> 3,6,8-Trimethylallantoin + CO2 + Hydrogen peroxide (R07981, EC 1.7.3.3). Catalysed by urate oxidase: 119269687, 119277699.
* Acrylic acid <=> Acrylamide. Acrylic acid + Ammonia <=> Acrylamide + H2O (R05551, EC 3.5.1.4). Catalysed by amidase: 119344553, 119352728, 119352744, 119352746, 119352750, 119352752, 119357308, 119358791, 119360236, 119361773, 119361777, 119361780, 119361784, 119361786, 119361787, 119366485, 119366616.
* Sulfate <=> Adenylyl sulfate. ADP + Sulfate <=> Orthophosphate + Adenylyl sulfate (R00530, EC 2.7.7.5). Catalysed by sulfate adenylyltransferase (ADP) / adenylylsulfatase: 119355892, 119365032.
* 3'-Phosphoadenylyl sulfate <=> Adenylyl sulfate. 3'-Phosphoadenylyl sulfate + H2O <=> Adenylyl sulfate + Orthophosphate (R00508, EC 3.1.3.7). Catalysed by 3'(2'), 5'-bisphosphate nucleotidase: 119317222, 119318415, 119323978, 119324145, 119354156, 119363338; 3'(2'), 5'-bisphosphate nucleotidase / inositol polyphosphate 1-phosphatase: 119287732, 119300772, 119330960.
* Sulfite <=> Sulfate. Sulfite + Oxygen + H2O <=> Sulfate + Hydrogen peroxide (R00533, EC 1.8.3.1). Catalysed by sulfite oxidase: 119328606, 119335974.
* Sulfite <=> Adenylyl sulfate. AMP + Sulfite + Glutathione disulfide <=> Adenylyl sulfate + 2 Glutathione (R05717, EC 1.8.4.9). Catalysed by adenylyl-sulfate reductase (glutathione): 119354341, 119363511.
* O-Succinyl-L-homoserine + Hydrogen sulfide <=> L-Homocysteine + Succinate (R01288, EC 2.5.1.48). Catalysed by cystathionine gamma-synthase: 119285889, 119296170, 119343815, 119344617, 119344680, 119345168, 119346144, 119347801, 119357507, 119367033, 119367034, 119367037, 119367040.
* S-Sulfanylglutathione <=> Sulfite. S-Sulfanylglutathione + Oxygen + H2O <=> Glutathione + Sulfite (R08678, EC 1.13.11.18). Catalysed by sulfur dioxygenase: 119268639, 119276492.
* Methanethiol <=> Hydrogen sulfide. Methanethiol + Oxygen + H2O <=> Hydrogen sulfide + Formaldehyde + Hydrogen peroxide (R01851, EC 1.8.3.4). Catalysed by methanethiol oxidase: 119270062, 119278110.
* Thiosulfate <=> Sulfite. Thiosulfate + Cyanide ion <=> Sulfite + Thiocyanate (R01931, EC 2.8.1.1). Catalysed by thiosulfate/3-mercaptopyruvate sulfurtransferase: 119299212, 119307503, 119315818, 119315821, 119323143, 119323144, 119355528, 119364683.
* D-Glucose 1-phosphate <=> UDP-glucose. UTP + D-Glucose 1-phosphate <=> Diphosphate + UDP-glucose (R00289, EC 2.7.7.64, 2.7.7.9). Catalysed by UTP--glucose-1-phosphate uridylyltransferase: 119302838, 119311528, 119314245, 119324953, 119358041; UDP-sugar pyrophosphorylase: 119329157, 119337370.
* UDP-glucose <=> UDP-glucuronate. UDP-glucose + H2O + 2 NAD+ <=> UDP-glucuronate + 2 NADH + 2 H+ (R00286, EC 1.1.1.22). Catalysed by UDPglucose 6-dehydrogenase: 119286325, 119286871, 119289103, 119293368, 119294844, 119295449, 119303200, 119311874.
* O-Phospho-L-serine <=> L-Serine. O-Phospho-L-serine + H2O <=> L-Serine + Orthophosphate (R00582, EC 3.1.3.3). Catalysed by phosphoserine phosphatase: 119270735, 119332409, 119338260, 119353637, 119362813.
* Ethanol <=> Acetaldehyde. Ethanol + NADP+ <=> Acetaldehyde + NADPH + H+ (R00746, EC 1.1.1.2). Catalysed by alcohol dehydrogenase (NADP+): 119269580, 119269581, 119274515, 119277590, 119277592, 119281991, 119282010, 119282022, 119282034, 119282046, 119282058, 119282085, 119299592, 119299636, 119308177, 119316253, 119334295, 119344880, 119347036, 119347052, 119347090, 119347102, 119347114, 119349998, 119350550, 119358736.
* Ethanol <=> Acetaldehyde. Ethanol + NAD+ <=> Acetaldehyde + NADH + H+ (R00754, EC 1.1.1.1). Catalysed by alcohol dehydrogenase: 119317235, 119319151, 119323701, 119361753; S-(hydroxymethyl)glutathione dehydrogenase / alcohol dehydrogenase: 119287691, 119287693, 119291719, 119291720, 119318496, 119324350, 119349959, 119359150, 119362938; alcohol dehydrogenase class-P: 119286350, 119286351, 119286352, 119295352, 119301385, 119308988, 119330166, 119349331, 119349332, 119355237.
* D-Fructose 1-phosphate <=> Glycerone phosphate. D-Fructose 1-phosphate <=> Glycerone phosphate + D-Glyceraldehyde (R02568, EC 4.1.2.13). Catalysed by fructose-bisphosphate aldolase, class I: 119266665, 119269814, 119269816, 119274417, 119277820, 119277821, 119286386, 119295384, 119300692, 119308030, 119329083, 119341931.
* alpha-D-Glucose <=> beta-D-Glucose (R01602, EC 5.1.3.3). Catalysed by aldose 1-epimerase: 119272541, 119281891, 119329653, 119334518, 119337745, 119340572, 119353912, 119353913, 119355359, 119355360, 119355361, 119355363, 119355364, 119359578, 119359579, 119360960, 119363092, 119364482, 119364483, 119364484, 119364485, 119364486, 119367903.
* beta-D-Glucose <=> beta-D-Glucose 6-phosphate. ATP + beta-D-Glucose <=> ADP + beta-D-Glucose 6-phosphate (R01600, EC 2.7.1.1). Catalysed by hexokinase: 119267222, 119268887, 119268974, 119270411, 119275085, 119276844, 119278550, 119287518, 119288328, 119298323, 119306918, 119328983, 119349056, 119349153, 119352652, 119366688, 119368142.
* alpha-D-Glucose <=> alpha-D-Glucose 6-phosphate. ATP + alpha-D-Glucose <=> ADP + alpha-D-Glucose 6-phosphate (R01786, EC 2.7.1.1). Catalysed by hexokinase: 119267222, 119268887, 119268974, 119270411, 119275085, 119276844, 119278550, 119287518, 119288328, 119298323, 119306918, 119328983, 119349056, 119349153, 119352652, 119366688, 119368142.
* D-Glucose 1-phosphate <=> alpha-D-Glucose 6-phosphate (R00959, EC 5.4.2.2). Catalysed by phosphoglucomutase: 119286888, 119294822.
* Benzoyl phosphate <=> Benzoate. Benzoyl phosphate + H2O <=> Benzoate + Orthophosphate (R01421, EC 3.6.1.7). Catalysed by acylphosphatase: 119329651, 119330401, 119338747, 119339954.
* D-Glucuronate <=> D-Glucuronate 1-phosphate. ATP + D-Glucuronate <=> ADP + D-Glucuronate 1-phosphate (R01476, EC 2.7.1.43). Catalysed by glucuronokinase: 119314558, 119323422.
* D-Glucuronate 1-phosphate <=> UDP-glucuronate. UTP + D-Glucuronate 1-phosphate <=> Diphosphate + UDP-glucuronate (R01381, EC 2.7.7.64). Catalysed by UDP-sugar pyrophosphorylase: 119329157, 119337370.
* Pyridoxine <=> Pyridoxal. Pyridoxine + NADP+ <=> Pyridoxal + NADPH + H+ (R01708, EC 1.1.1.65). Catalysed by pyridoxine 4-dehydrogenase: 119271785, 119336479.
* Pyridoxamine <=> Pyridoxal. Pyridoxamine + H2O + Oxygen <=> Pyridoxal + Ammonia + Hydrogen peroxide (R01710, EC 1.4.3.5). Catalysed by pyridoxamine 5'-phosphate oxidase: 119292129, 119292140, 119304216, 119304226; pyridoxal 5'-phosphate synthase / NAD(P)H-hydrate epimerase: 119317220, 119322811.
* Pyridoxine <=> Pyridoxal. Pyridoxine + Oxygen <=> Pyridoxal + Hydrogen peroxide (R01711, EC 1.4.3.5). Catalysed by pyridoxamine 5'-phosphate oxidase: 119292129, 119292140, 119304216, 119304226; pyridoxal 5'-phosphate synthase / NAD(P)H-hydrate epimerase: 119317220, 119322811.
* L-Homoserine <=> O-Phospho-L-homoserine. ATP + L-Homoserine <=> ADP + O-Phospho-L-homoserine (R01771, EC 2.7.1.39). Catalysed by homoserine kinase: 119318725, 119320663, 119325837, 119356544, 119365736.
* O-Phospho-L-homoserine <=> L-Threonine. O-Phospho-L-homoserine + H2O <=> L-Threonine + Orthophosphate (R01466, EC 4.2.3.1). Catalysed by threonine synthase: 119268748, 119276691, 119289952, 119349349, 119355286.
* L-Threonine <=> Glycine. L-Threonine <=> Glycine + Acetaldehyde (R00751, EC 4.1.2.48). Catalysed by threonine aldolase: 119292085, 119294206, 119304171, 119304181, 119355862, 119365006, 119365316.
* L-Homoserine <=> L-Aspartate 4-semialdehyde. L-Homoserine + NAD+ <=> L-Aspartate 4-semialdehyde + NADH + H+ (R01773, EC 1.1.1.3). Catalysed by homoserine dehydrogenase: 119300898, 119308410; bifunctional aspartokinase / homoserine dehydrogenase 1: 119301233, 119308766.
* L-Homoserine <=> L-Aspartate 4-semialdehyde. L-Homoserine + NADP+ <=> L-Aspartate 4-semialdehyde + NADPH + H+ (R01775, EC 1.1.1.3). Catalysed by homoserine dehydrogenase: 119300898, 119308410; bifunctional aspartokinase / homoserine dehydrogenase 1: 119301233, 119308766.
* Pectin <=> Pectate. Pectin + n H2O <=> n Methanol + Pectate (R02362, EC 3.1.1.11). Catalysed by pectinesterase: 119269248, 119271482, 119271598, 119271861, 119276771, 119277244, 119280107, 119281200, 119281342, 119283652, 119287456, 119288786, 119288944, 119293684, 119299010, 119300003, 119300197, 119305285, 119307351, 119318253, 119320296, 119326254, 119336369, 119340523, 119344645, 119349048, 119353229, 119353310, 119353839, 119358911, 119359582, 119362351, 119362450, 119363022, 119367217, 119367905.
* Pectate <=> Digalacturonate. Pectate + H2O <=> Digalacturonate + Pectate (R02360, EC 3.2.1.15). Catalysed by polygalacturonase: 119267392, 119269899, 119271328, 119273192, 119279419, 119279813, 119280233, 119280235, 119280237, 119280238, 119281018, 119282584, 119288672, 119289069, 119293231, 119293395, 119293808, 119298241, 119302121, 119306523, 119306524, 119306525, 119329117, 119336609, 119344989, 119351197, 119358063, 119359796, 119359797, 119368132, 119368133, 119368344.
* Digalacturonate <=> D-Galacturonate. Digalacturonate + H2O <=> 2 D-Galacturonate (R07413, EC 3.2.1.67). Catalysed by galacturan 1,4-alpha-galacturonidase: 119270960, 119280498, 119289305, 119298276, 119306565, 119318945, 119320646, 119322658, 119330772, 119330945, 119336327, 119338194, 119338250, 119338482, 119349276, 119349277, 119352015, 119356531, 119365725, 119368392.
* Pectate <=> 4-(4-Deoxy-alpha-D-gluc-4-enuronosyl)-D-galacturonate. Pectate <=> 4-(4-Deoxy-alpha-D-gluc-4-enuronosyl)-D-galacturonate + Pectate (R02361, EC 4.2.2.2). Catalysed by pectate lyase: 119268059, 119269184, 119279734, 119281581, 119306761, 119315747, 119316655, 119323691, 119325746, 119330563, 119330957, 119332351, 119340018, 119352713, 119353092, 119361733, 119362176.
* (S)-Lactate <=> Pyruvate. (S)-Lactate + NAD+ <=> Pyruvate + NADH + H+ (R00703, EC 1.1.1.27). Catalysed by L-lactate dehydrogenase: 119314858, 119323214, 119328302, 119340369, 119340542, 119349461, 119358832, 119367127.
* 6-Hydroxyhexanoic acid <=> Adipate semialdehyde. 6-Hydroxyhexanoic acid + NADP+ <=> Adipate semialdehyde + NADPH + H+ (R05231, EC 1.1.1.2). Catalysed by alcohol dehydrogenase (NADP+): 119269580, 119269581, 119274515, 119277590, 119277592, 119281991, 119282010, 119282022, 119282034, 119282046, 119282058, 119282085, 119299592, 119299636, 119308177, 119316253, 119334295, 119344880, 119347036, 119347052, 119347090, 119347102, 119347114, 119349998, 119350550, 119358736.
* LL-2,6-Diaminoheptanedioate <=> meso-2,6-Diaminoheptanedioate (R02735, EC 5.1.1.7). Catalysed by diaminopimelate epimerase: 119299876, 119307750.
* meso-2,6-Diaminoheptanedioate <=> L-Lysine. meso-2,6-Diaminoheptanedioate <=> L-Lysine + CO2 (R00451, EC 4.1.1.20). Catalysed by diaminopimelate decarboxylase: 119315289, 119322740.
* 3-Hydroxy-3-(4-methylpent-3-en-1-yl)glutaryl-CoA <=> 7-Methyl-3-oxo-6-octenoyl-CoA. 3-Hydroxy-3-(4-methylpent-3-en-1-yl)glutaryl-CoA <=> 7-Methyl-3-oxo-6-octenoyl-CoA + Acetate (R08090, EC 4.1.3.4). Catalysed by hydroxymethylglutaryl-CoA lyase: 119267960, 119275829, 119300859, 119308361.
* (2E)-5-Methylhexa-2,4-dienoyl-CoA <=> 3-Hydroxy-5-methylhex-4-enoyl-CoA. (2E)-5-Methylhexa-2,4-dienoyl-CoA + H2O <=> 3-Hydroxy-5-methylhex-4-enoyl-CoA (R08093, EC 4.2.1.17). Catalysed by enoyl-CoA hydratase: 119285498, 119296315.
* O-Phospho-L-serine <=> 3-Phosphonooxypyruvate. O-Phospho-L-serine + 2-Oxoglutarate <=> 3-Phosphonooxypyruvate + L-Glutamate (R04173, EC 2.6.1.52). Catalysed by phosphoserine aminotransferase: 119284710, 119291461.
* 2,3,4,5-Tetrahydrodipicolinate <=> (2S,4S)-4-Hydroxy-2,3,4,5-tetrahydrodipicolinate. 2,3,4,5-Tetrahydrodipicolinate + NAD+ + H2O <=> (2S,4S)-4-Hydroxy-2,3,4,5-tetrahydrodipicolinate + NADH + H+ (R04198, EC 1.17.1.8). Catalysed by 4-hydroxy-tetrahydrodipicolinate reductase: 119285103, 119291011, 119325448, 119366928.
* 2,3,4,5-Tetrahydrodipicolinate <=> (2S,4S)-4-Hydroxy-2,3,4,5-tetrahydrodipicolinate. 2,3,4,5-Tetrahydrodipicolinate + NADP+ + H2O <=> (2S,4S)-4-Hydroxy-2,3,4,5-tetrahydrodipicolinate + NADPH + H+ (R04199, EC 1.17.1.8). Catalysed by 4-hydroxy-tetrahydrodipicolinate reductase: 119285103, 119291011, 119325448, 119366928.
* Protoanemonin <=> cis-Acetylacrylate. Protoanemonin + H2O <=> cis-Acetylacrylate (R05510, EC 3.1.1.45). Catalysed by carboxymethylenebutenolidase: 119267137, 119274970, 119280497, 119345106, 119361849.
* cis-4-Carboxymethylenebut-2-en-4-olide <=> 2-Maleylacetate. cis-4-Carboxymethylenebut-2-en-4-olide + H2O <=> 2-Maleylacetate (R03893, EC 3.1.1.45). Catalysed by carboxymethylenebutenolidase: 119267137, 119274970, 119280497, 119345106, 119361849.
* Chloroacetaldehyde <=> Chloroacetic acid. Chloroacetaldehyde + NAD+ + H2O <=> Chloroacetic acid + NADH + H+ (R05286, EC 1.2.1.3). Catalysed by aldehyde dehydrogenase (NAD+): 119286492, 119294514, 119295284, 119300762, 119308143, 119317282, 119319575, 119323793, 119324217, 119329488, 119337792, 119355916, 119365057.
* trans-3-Chloro-2-propene-1-ol <=> trans-3-Chloroallyl aldehyde. trans-3-Chloro-2-propene-1-ol + NAD+ <=> trans-3-Chloroallyl aldehyde + NADH + H+ (R05233, EC 1.1.1.1). Catalysed by alcohol dehydrogenase: 119317235, 119319151, 119323701, 119361753; S-(hydroxymethyl)glutathione dehydrogenase / alcohol dehydrogenase: 119287691, 119287693, 119291719, 119291720, 119318496, 119324350, 119349959, 119359150, 119362938.
* trans-3-Chloroallyl aldehyde <=> trans-3-Chloroacrylic acid. trans-3-Chloroallyl aldehyde + H2O <=> trans-3-Chloroacrylic acid + 2 H+ (R05237, EC 1.2.1.3). Catalysed by aldehyde dehydrogenase (NAD+): 119286492, 119294514, 119295284, 119300762, 119308143, 119317282, 119319575, 119323793, 119324217, 119329488, 119337792, 119355916, 119365057.
* cis-3-Chloro-2-propene-1-ol <=> cis-3-Chloroallyl aldehyde. cis-3-Chloro-2-propene-1-ol + NAD+ <=> cis-3-Chloroallyl aldehyde + NADH + H+ (R05234, EC 1.1.1.1). Catalysed by alcohol dehydrogenase: 119317235, 119319151, 119323701, 119361753; S-(hydroxymethyl)glutathione dehydrogenase / alcohol dehydrogenase: 119287691, 119287693, 119291719, 119291720, 119318496, 119324350, 119349959, 119359150, 119362938.
* cis-3-Chloroallyl aldehyde <=> cis-3-Chloroacrylic acid. cis-3-Chloroallyl aldehyde + H2O <=> cis-3-Chloroacrylic acid + 2 H+ (R05238, EC 1.2.1.3). Catalysed by aldehyde dehydrogenase (NAD+): 119286492, 119294514, 119295284, 119300762, 119308143, 119317282, 119319575, 119323793, 119324217, 119329488, 119337792, 119355916, 119365057.
* cis-2-Chloro-4-carboxymethylenebut-2-en-1,4-olide <=> 2-Chloromaleylacetate. cis-2-Chloro-4-carboxymethylenebut-2-en-1,4-olide + H2O <=> 2-Chloromaleylacetate (R05511, EC 3.1.1.45). Catalysed by carboxymethylenebutenolidase: 119267137, 119274970, 119280497, 119345106, 119361849.
* trans-4-Carboxymethylenebut-2-en-4-olide <=> 2-Maleylacetate. trans-4-Carboxymethylenebut-2-en-4-olide + H2O <=> 2-Maleylacetate (R06838, EC 3.1.1.45). Catalysed by carboxymethylenebutenolidase: 119267137, 119274970, 119280497, 119345106, 119361849.
* 2,5-Dichloro-carboxymethylenebut-2-en-4-olide <=> 2,5-Dichloro-4-oxohex-2-enedioate. 2,5-Dichloro-carboxymethylenebut-2-en-4-olide + H2O <=> 2,5-Dichloro-4-oxohex-2-enedioate (R06835, EC 3.1.1.45). Catalysed by carboxymethylenebutenolidase: 119267137, 119274970, 119280497, 119345106, 119361849.
* 1-Hydroxymethylnaphthalene <=> 1-Naphthaldehyde. 1-Hydroxymethylnaphthalene + NAD+ <=> 1-Naphthaldehyde + NADH + H+ (R06917, EC 1.1.1.1). Catalysed by alcohol dehydrogenase: 119317235, 119319151, 119323701, 119361753; S-(hydroxymethyl)glutathione dehydrogenase / alcohol dehydrogenase: 119287691, 119287693, 119291719, 119291720, 119318496, 119324350, 119349959, 119359150, 119362938.
* (2-Naphthyl)methanol <=> 2-Naphthaldehyde. (2-Naphthyl)methanol + NAD+ <=> 2-Naphthaldehyde + NADH + H+ (R06927, EC 1.1.1.1). Catalysed by alcohol dehydrogenase: 119317235, 119319151, 119323701, 119361753; S-(hydroxymethyl)glutathione dehydrogenase / alcohol dehydrogenase: 119287691, 119287693, 119291719, 119291720, 119318496, 119324350, 119349959, 119359150, 119362938.
* 2-Phenylacetamide <=> Phenylacetic acid. 2-Phenylacetamide + H2O <=> Phenylacetic acid + Ammonia (R02540, EC 3.5.1.4). Catalysed by amidase: 119344553, 119352728, 119352744, 119352746, 119352750, 119352752, 119357308, 119358791, 119360236, 119361773, 119361777, 119361780, 119361784, 119361786, 119361787, 119366485, 119366616.
* Benzamide <=> Benzoate. Benzamide + H2O <=> Benzoate + Ammonia (R05590, EC 3.5.1.4). Catalysed by amidase: 119344553, 119352728, 119352744, 119352746, 119352750, 119352752, 119357308, 119358791, 119360236, 119361773, 119361777, 119361780, 119361784, 119361786, 119361787, 119366485, 119366616.
* 5-Fluoromuconolactone <=> 2-Maleylacetate. 5-Fluoromuconolactone + H2O <=> 2-Maleylacetate + Hydrofluoric acid (R08120, EC 3.1.1.45). Catalysed by carboxymethylenebutenolidase: 119267137, 119274970, 119280497, 119345106, 119361849.
* 4-Fluoromuconolactone <=> 2-Maleylacetate. 4-Fluoromuconolactone + H2O <=> 2-Maleylacetate + Hydrofluoric acid (R08121, EC 3.1.1.45). Catalysed by carboxymethylenebutenolidase: 119267137, 119274970, 119280497, 119345106, 119361849.
* 2,3,5-Trichlorodienelactone <=> 2,3,5-Trichloromaleylacetate. 2,3,5-Trichlorodienelactone + H2O <=> 2,3,5-Trichloromaleylacetate (R09136, EC 3.1.1.45). Catalysed by carboxymethylenebutenolidase: 119267137, 119274970, 119280497, 119345106, 119361849.
* 3-Chloro-2-methyldienelactone <=> 3-Chloro-2-methylmaleylacetate. 3-Chloro-2-methyldienelactone + H2O <=> 3-Chloro-2-methylmaleylacetate (R09220, EC 3.1.1.45). Catalysed by carboxymethylenebutenolidase: 119267137, 119274970, 119280497, 119345106, 119361849.
* 2-Chloro-5-methyl-cis-dienelactone <=> 2-Chloro-5-methylmaleylacetate. 2-Chloro-5-methyl-cis-dienelactone + H2O <=> 2-Chloro-5-methylmaleylacetate (R09222, EC 3.1.1.45). Catalysed by carboxymethylenebutenolidase: 119267137, 119274970, 119280497, 119345106, 119361849.
* (R)-Lactate <=> Methylglyoxal. (R)-Lactate <=> Methylglyoxal + H2O (R09796, EC 4.2.1.130). Catalysed by D-lactate dehydratase: 119332470, 119337233, 119366304.

## Other genes on the map
* 119276370: probable isoprenylcysteine alpha-carbonyl methylesterase ICMEL2 isoform X1 [K15889; EC 3.1.1.-]
* 119312674: probable isoprenylcysteine alpha-carbonyl methylesterase ICME [K15889; EC 3.1.1.-]
* 119340199: probable isoprenylcysteine alpha-carbonyl methylesterase ICMEL1 isoform X1 [K15889; EC 3.1.1.-]

## Modules complete in this genome
* Pentose phosphate pathway (Pentose phosphate cycle) (M00004)
* Pentose phosphate pathway, oxidative phase, glucose-6P => ribulose-5P (M00006)
* Pentose phosphate pathway, non-oxidative phase, fructose-6P => ribose-5P (M00007)
* C4-dicarboxylic acid cycle, phosphoenolpyruvate carboxykinase type (M00170)
* C4-dicarboxylic acid cycle, NAD - malic enzyme type (M00171)
* C4-dicarboxylic acid cycle, NADP - malic enzyme type (M00172)
* Assimilatory nitrate reduction, nitrate => ammonia (M00531)
* CAM (Crassulacean acid metabolism), dark (M00168)
* Reductive pentose phosphate cycle (Calvin cycle) (M00165)
* CAM (Crassulacean acid metabolism), light (M00169)
